One subsystem of EMBL GEMs Mycobacterium avium subsp avium Env 77, a genome-scale metabolic model of Mycobacterium avium subsp avium Env 77: 109 reactions and 96 genes.
The model file names no subsystems; reactions are grouped by the subsystem or pathway that their identifiers have in BiGG, VMH, KEGG or MetaCyc, so a group may be only a fragment of its pathway.

1. 4-amino-4-deoxychorismate synthase, EC 2.6.1.85
   Chorismate + L-Glutamine => 4-amino-4-deoxychorismate + L-Glutamate  (cytosol)
   Genes: WP_029249613.1 and WP_080575681.1

2. 4-aminobenzoate synthase, EC 4.1.3.38
   4-amino-4-deoxychorismate => 4-Aminobenzoate + H+ + Pyruvate  (cytosol)
   Genes: WP_019737914.1 or WP_029249378.1

3. Dihydropteroate synthase, EC 2.5.1.15
   4-Aminobenzoate + 6-hydroxymethyl-dihydropterin pyrophosphate => Dihydropteroate + Diphosphate  (cytosol)
   Genes: WP_019738335.1 or WP_085990278.1

4. Dihydrofolate synthase, EC 6.3.2.17
   ATP + Dihydropteroate + L-Glutamate => ADP + 7,8-Dihydrofolate + H+ + Phosphate  (cytosol)
   Genes: WP_019737257.1

5. Dihydrofolate reductase, EC 1.5.1.3
   7,8-Dihydrofolate + H+ + NADPH <=> NADP+ + 5,6,7,8-Tetrahydrofolate  (cytosol)
   Genes: WP_019736312.1 or WP_080575734.1

6. 1-deoxy-D-xylulose 5-phosphate synthase, EC 2.2.1.7
   Glyceraldehyde 3-phosphate + H+ + Pyruvate => CO2 + 1-deoxy-D-xylulose 5-phosphate  (cytosol)
   Genes: WP_019734956.1

7. 1-deoxy-D-xylulose reductoisomerase, EC 1.1.1.267
   1-deoxy-D-xylulose 5-phosphate + H+ + NADPH => 2-C-methyl-D-erythritol 4-phosphate + NADP+  (cytosol)
   Genes: WP_019736016.1

8. 2-C-methyl-D-erythritol 4-phosphate cytidylyltransferase, EC 2.7.7.60
   2-C-methyl-D-erythritol 4-phosphate + CTP + H+ => 4-(cytidine 5'-diphospho)-2-C-methyl-D-erythritol + Diphosphate  (cytosol)
   Genes: WP_019738050.1

9. 4-(cytidine 5'-diphospho)-2-C-methyl-D-erythritol kinase, EC 2.7.1.148
   4-(cytidine 5'-diphospho)-2-C-methyl-D-erythritol + ATP => 2-phospho-4-(cytidine 5'-diphospho)-2-C-methyl-D-erythritol + ADP + H+  (cytosol)
   Genes: WP_085990276.1

10. 2-C-methyl-D-erythritol 2,4-cyclodiphosphate synthase, EC 4.6.1.12
   2-phospho-4-(cytidine 5'-diphospho)-2-C-methyl-D-erythritol => 2-C-methyl-D-erythritol 2,4-cyclodiphosphate + CMP  (cytosol)
   Genes: WP_019738051.1

11. 2C-methyl-D-erythritol 2,4 cyclodiphosphate dehydratase
   2-C-methyl-D-erythritol 2,4-cyclodiphosphate + NADH => 1-hydroxy-2-methyl-2-(E)-butenyl 4-diphosphate + H2O + NAD+  (cytosol)
   Genes: WP_029248984.1

12. 1-hydroxy-2-methyl-2-(E)-butenyl 4-diphosphate reductase (dmpp), EC 1.17.1.2
   H+ + 1-hydroxy-2-methyl-2-(E)-butenyl 4-diphosphate + NADH => Dimethylallyl diphosphate + H2O + NAD+  (cytosol)
   Genes: WP_019735323.1 or WP_019736963.1

13. Dimethylallyltranstransferase, EC 2.5.1.1
   Dimethylallyl diphosphate + Isopentenyl diphosphate => Geranyl diphosphate + Diphosphate  (cytosol)
   Genes: WP_019738349.1

14. Geranyltranstransferase, EC 2.5.1.10
   Geranyl diphosphate + Isopentenyl diphosphate => Farnesyl diphosphate + Diphosphate  (cytosol)
   Genes: WP_019738349.1 or WP_029249572.1

15. Octaprenyl pyrophosphate synthase, EC 2.5.1.90
   Farnesyl diphosphate + 5 Isopentenyl diphosphate => All-trans-Octaprenyl diphosphate + 5 Diphosphate  (cytosol)
   Genes: WP_019736098.1

16. 1,4-dihydroxy-2-naphthoate octaprenyltransferase
   1,4-Dihydroxy-2-naphthoate + All-trans-Octaprenyl diphosphate => 2-Demethylmenaquinone 8 + CO2 + H+ + Diphosphate  (cytosol)
   Genes: WP_019737350.1

17. S-adenosylmethione:2-demethylmenaquinone methyltransferase
   2-Demethylmenaquinone 8 + S-Adenosyl-L-methionine => S-Adenosyl-L-homocysteine + H+ + Menaquinone 8  (cytosol)
   Genes: WP_019735578.1 or WP_019739076.1

18. 1-hydroxy-2-methyl-2-(E)-butenyl 4-diphosphate reductase (ipdp), EC 1.17.1.2
   H+ + 1-hydroxy-2-methyl-2-(E)-butenyl 4-diphosphate + NADH => H2O + Isopentenyl diphosphate + NAD+  (cytosol)
   Genes: WP_019735323.1 or WP_019736963.1

19. Pyridoxine 5'-phosphate synthase
   1-deoxy-D-xylulose 5-phosphate + NAD+ + O-Phospho-4-hydroxy-L-threonine => CO2 + H+ + 2 H2O + NADH + Pyridoxine 5'-phosphate + Phosphate  (cytosol)

20. Pyridoxine 5'-phosphate oxidase, EC 1.4.3.5
   O2 + Pyridoxine 5'-phosphate => Hydrogen peroxide + Pyridoxal 5'-phosphate  (cytosol)
   Genes: WP_019736762.1 or WP_029249256.1

21. D-alanine transaminase
   D-Alanine + Pyridoxal 5'-phosphate => Pyridoxamine 5'-phosphate + Pyruvate  (cytosol)

22. Hypothetical enyme, EC 3.1.3.74
   H2O + Pyridoxamine 5'-phosphate => Phosphate + Pyridoxamine  (cytosol)

23. Pyridoxamine 5'-phosphate oxidase, EC 1.4.3.5
   H2O + O2 + Pyridoxamine 5'-phosphate => Hydrogen peroxide + Ammonium + Pyridoxal 5'-phosphate  (cytosol)
   Genes: WP_019736762.1 or WP_029249256.1

24. Pyridoxal 5-phosphate phosphatase, EC 3.1.3.74
   H2O + Pyridoxal 5'-phosphate => Phosphate + Pyridoxal  (cytosol)
   Genes: WP_019738872.1

25. Pyridoxal kinase, EC 2.7.1.35
   ATP + Pyridoxal => ADP + H+ + Pyridoxal 5'-phosphate  (cytosol)

26. Pyridoxine 5-phosphate phosphatase, EC 3.1.3.74
   H2O + Pyridoxine 5'-phosphate => Phosphate + Pyridoxine  (cytosol)
   Genes: WP_019738872.1

27. Thiazole phosphate synthesis
   ATP + L-Cysteine + 1-deoxy-D-xylulose 5-phosphate + L-Tyrosine => 4-Methyl-5-(2-phosphoethyl)-thiazole + L-Alanine + AMP + CO2 + H+ + H2O + Diphosphate + 4-Hydroxy-benzyl alcohol  (cytosol)
   Genes: WP_019738599.1 or WP_019738601.1

28. Thiamine-phosphate diphosphorylase, EC 2.5.1.3
   2-Methyl-4-amino-5-hydroxymethylpyrimidine diphosphate + 4-Methyl-5-(2-phosphoethyl)-thiazole + H+ => Diphosphate + Thiamin monophosphate  (cytosol)

29. Thiamine-phosphate kinase, EC 2.7.4.16
   ATP + Thiamin monophosphate => ADP + Thiamine diphosphate  (cytosol)

30. 2-oxoglutarate decarboxylase, EC 4.1.1.71
   2-Oxoglutarate + H+ + Thiamine diphosphate => CO2 + Succinate semialdehyde-thiamin diphosphate anion  (cytosol)
   Genes: WP_019737921.1

31. 2-succinyl-6-hydroxy-2,4-cyclohexadiene 1-carboxylate synthase
   Isochorismate + Succinate semialdehyde-thiamin diphosphate anion => 2-Succinyl-6-hydroxy-2,4-cyclohexadiene-1-carboxylate + Pyruvate + Thiamine diphosphate  (cytosol)
   Genes: WP_019737921.1

32. O-succinylbenzoate-CoA synthase, EC 4.2.1.113
   2-Succinyl-6-hydroxy-2,4-cyclohexadiene-1-carboxylate => H2O + O-Succinylbenzoate  (cytosol)
   Genes: WP_019737924.1

33. O-succinylbenzoate-CoA ligase, EC 6.2.1.26
   ATP + CoA + O-Succinylbenzoate => AMP + Diphosphate + O-Succinylbenzoyl-CoA  (cytosol)
   Genes: WP_019738536.1 or WP_080575691.1

34. Naphthoate synthase, EC 4.1.3.36
   O-Succinylbenzoyl-CoA => CoA + 1,4-Dihydroxy-2-naphthoate  (cytosol)
   Genes: WP_019735814.1 or WP_085990253.1

35. Thiamin pyrophosphatase, EC 3.6.1.15
   H2O + Thiamine diphosphate => H+ + Phosphate + Thiamin monophosphate  (cytosol)
   Genes: WP_019737982.1

36. Gamma-glutamylcysteine synthetase, EC 6.3.2.2
   ATP + L-Cysteine + L-Glutamate => ADP + Gamma-L-Glutamyl-L-cysteine + H+ + Phosphate  (cytosol)
   Genes: WP_019738268.1

37. Glutathione synthetase, EC 6.3.2.3
   ATP + Gamma-L-Glutamyl-L-cysteine + Glycine => ADP + Reduced glutathione + H+ + Phosphate  (cytosol)

38. Glutathione oxidoreductase, EC 1.8.1.7
   Oxidized glutathione + H+ + NADPH <=> 2 Reduced glutathione + NADP+  (cytosol)
   Genes: WP_019738343.1

39. Glutamyl-tRNA synthetase, EC 6.1.1.24
   ATP + L-Glutamate + TRNA (Glu) => AMP + L-Glutamyl-tRNA(Glu) + Diphosphate  (cytosol)

40. Glutamyl-tRNA reductase, EC 1.2.1.70
   L-Glutamyl-tRNA(Glu) + H+ + NADPH => L-Glutamate 1-semialdehyde + NADP+ + TRNA (Glu)  (cytosol)
   Genes: WP_019736758.1

41. Glutamate-1-semialdehyde aminotransferase, EC 5.4.3.8
   L-Glutamate 1-semialdehyde <=> 5-Amino-4-oxopentanoate  (cytosol)
   Genes: WP_019738838.1

42. Porphobilinogen synthase, EC 4.2.1.24
   2 5-Amino-4-oxopentanoate => H+ + 2 H2O + Porphobilinogen  (cytosol)
   Genes: WP_029249140.1

43. Hydroxymethylbilane synthase, EC 4.3.1.8
   H2O + 4 Porphobilinogen => Hydroxymethylbilane + 4 Ammonium  (cytosol)
   Genes: WP_019736757.1

44. Uroporphyrinogen-III synthase, EC 4.2.1.75
   Hydroxymethylbilane => H2O + Uroporphyrinogen III  (cytosol)
   Genes: WP_085990235.1

45. Uroporphyrinogen decarboxylase (uroporphyrinogen III), EC 4.1.1.37
   4 H+ + Uroporphyrinogen III => 4 CO2 + Coproporphyrinogen III  (cytosol)
   Genes: WP_019736657.1

46. Coproporphyrinogen oxidase (O2 required), EC 1.3.3.3
   Coproporphyrinogen III + 2 H+ + O2 => 2 CO2 + 2 H2O + Protoporphyrinogen IX  (cytosol)
   Genes: WP_019734794.1

47. Protoporphyrinogen oxidase (aerobic), EC 1.3.3.4
   1.5 O2 + Protoporphyrinogen IX => 3 H2O + Protoporphyrin  (cytosol)
   Genes: WP_019735422.1

48. Ferrochelatase, EC 4.99.1.1
   Fe2+ + Protoporphyrin => 2 H+ + Protoheme  (cytosol)
   Genes: WP_019738087.1

49. O-Phospho-4-hydroxy-L-threonine:2-oxoglutarate aminotransferase, EC 2.6.1.52
   L-Glutamate + 2-Oxo-3-hydroxy-4-phosphobutanoate <=> 2-Oxoglutarate + O-Phospho-4-hydroxy-L-threonine  (cytosol)
   Genes: WP_029249258.1

50. 4-Hydroxy-L-threonine synthase, EC 4.2.3.1
   H2O + O-Phospho-4-hydroxy-L-threonine => 4-Hydroxy-L-threonine + Phosphate  (cytosol)
   Genes: WP_019735427.1

51. 4-Hydroxy-L-threonine kinase, EC 2.7.1
   4-Hydroxy-L-threonine + ATP => ADP + H+ + O-Phospho-4-hydroxy-L-threonine  (cytosol)

52. S-adenosylmethione:2-demthylmenaquinole methyltransferase (menaquinone 8), EC 2.1.1.163
   2-Demethylmenaquinol 8 + S-Adenosyl-L-methionine => S-Adenosyl-L-homocysteine + H+ + Menaquinol 8  (cytosol)
   Genes: WP_019735578.1 or WP_019736542.1

53. Aspartate 1-decarboxylase, EC 4.1.1.15
   L-Aspartate + H+ => Beta-Alanine + CO2  (cytosol)
   Genes: WP_019738037.1

54. Pantothenate synthase, EC 6.3.2.1
   Beta-Alanine + ATP + (R)-Pantoate => AMP + H+ + (R)-Pantothenate + Diphosphate  (cytosol)
   Genes: WP_019738036.1

55. Pantothenate kinase, EC 2.7.1.33
   ATP + (R)-Pantothenate => D-4'-Phosphopantothenate + ADP + H+  (cytosol)
   Genes: WP_019738038.1 or WP_029249338.1

56. Phosphopantothenate-cysteine ligase, EC 6.3.2.5
   D-4'-Phosphopantothenate + CTP + L-Cysteine => N-((R)-4-Phosphopantothenoyl)-L-cysteine + CMP + H+ + Diphosphate  (cytosol)
   Genes: WP_019735158.1

57. Phosphopantothenoylcysteine decarboxylase, EC 4.1.1.36
   N-((R)-4-Phosphopantothenoyl)-L-cysteine + H+ => CO2 + Pantetheine 4'-phosphate  (cytosol)
   Genes: WP_019735158.1

58. Pantetheine-phosphate adenylyltransferase, EC 2.7.7.3
   ATP + H+ + Pantetheine 4'-phosphate => Dephospho-CoA + Diphosphate  (cytosol)
   Genes: WP_019736833.1

59. Dephospho-CoA kinase, EC 2.7.1.24
   ATP + Dephospho-CoA => ADP + CoA + H+  (cytosol)
   Genes: WP_019736964.1

60. L-aspartate oxidase, EC 1.5.99
   L-Aspartate + Fumarate => H+ + Iminoaspartate + Succinate  (cytosol)
   Genes: WP_080575610.1

61. Quinolinate synthase, EC 2.5.1.72
   Dihydroxyacetone phosphate + Iminoaspartate => 2 H2O + Phosphate + Quinolinate  (cytosol)
   Genes: WP_019734644.1

62. Nicotinate-nucleotide diphosphorylase (carboxylating), EC 2.4.2.19
   2 H+ + 5-Phospho-alpha-D-ribose 1-diphosphate + Quinolinate => CO2 + Nicotinate D-ribonucleotide + Diphosphate  (cytosol)
   Genes: WP_029248812.1

63. Biotin synthase (ala-L producing)
   L-Cysteine + Dethiobiotin => L-Alanine + Biotin + 2 H+  (cytosol)
   Genes: WP_029249634.1

64. Biotin synthase, EC 2.8.1.6
   Dethiobiotin + 2 Sulfur <=> Biotin + Hydrogen sulfide  (cytosol)
   Genes: WP_029249634.1

65. Cobinamide adenyltransferase, EC 2.5.1.17
   ATP + Cobinamide + H+ <=> Adenosyl cobinamide + Inorganic triphosphate  (cytosol)
   Genes: WP_019734686.1

66. Cob(I)alamin adenosyltransferase, EC 2.5.1.17
   ATP + Cob(I)alamin + H+ <=> Adenosylcobalamin + Inorganic triphosphate  (cytosol)
   Genes: WP_019734686.1

67. Cobinamide adenyltransferase
   ATP + Cobinamide + H2O => Adenosyl cobinamide + Phosphate + Diphosphate  (cytosol)

68. Cob(I)alamin adenosyltransferase, EC 2.5.1.17
   ATP + Cob(I)alamin + H2O => Adenosylcobalamin + Phosphate + Diphosphate  (cytosol)

69. 3,4-Dihydroxy-2-butanone-4-phosphate synthase, EC 4.1.99.12
   D-Ribulose 5-phosphate => 3,4-dihydroxy-2-butanone 4-phosphate + Formate + H+  (cytosol)

70. Riboflavin synthase, EC 2.5.1.78
   4-(1-D-Ribitylamino)-5-aminouracil + 3,4-dihydroxy-2-butanone 4-phosphate => 6,7-Dimethyl-8-(1-D-ribityl)lumazine + 2 H2O + Phosphate  (cytosol)
   Genes: WP_019737472.1 and WP_043336893.1

71. Riboflavin synthase, EC 2.5.1.9
   2 6,7-Dimethyl-8-(1-D-ribityl)lumazine => 4-(1-D-Ribitylamino)-5-aminouracil + Riboflavin  (cytosol)
   Genes: WP_019737472.1 and WP_043336893.1

72. Riboflavin kinase, EC 2.7.1.26
   ATP + Riboflavin => ADP + FMN + H+  (cytosol)
   Genes: WP_019734851.1 or WP_043337489.1

73. FMN adenylyltransferase, EC 2.7.7.2
   ATP + FMN + H+ => FAD + Diphosphate  (cytosol)
   Genes: WP_043337489.1

74. FMN reductase, EC 1.5.1.42
   FMN + H+ + NADH => Reduced FMN + NAD+  (cytosol)
   Genes: WP_019735060.1 or WP_019738075.1 or WP_019738885.1

75. FMN reductase, EC 1.5.1.39
   FMN + H+ + NADPH => Reduced FMN + NADP+  (cytosol)
   Genes: WP_019735060.1 or WP_019738075.1

76. Erythrose 4-phosphate dehydrogenase, EC 1.2.1.72
   D-Erythrose 4-phosphate + H2O + NAD+ <=> 4-Phospho-D-erythronate + 2 H+ + NADH  (cytosol)

77. Erythronate 4-phosphate (4per) dehydrogenase, EC 1.1.1.290
   4-Phospho-D-erythronate + NAD+ <=> H+ + NADH + 2-Oxo-3-hydroxy-4-phosphobutanoate  (cytosol)

78. GDP diphosphokinase, EC 2.7.6.5
   ATP + GDP => AMP + H+ + Guanosine 3',5'-bis(diphosphate)  (cytosol)

79. Guanosine-3',5'-bis(diphosphate) 3'-diphosphatase, EC 3.1.7.2
   H2O + Guanosine 3',5'-bis(diphosphate) => GDP + Diphosphate  (cytosol)
   Genes: WP_019737355.1

80. GTP cyclohydrolase I, EC 3.5.4.16
   GTP + H2O => 2-Amino-4-hydroxy-6-(erythro-1,2,3-trihydroxypropyl)dihydropteridine triphosphate + Formate + H+  (cytosol)
   Genes: WP_019738237.1 or WP_019738336.1

81. Dihydroneopterin triphosphate pyrophosphatase, EC 3.6.1.67
   2-Amino-4-hydroxy-6-(erythro-1,2,3-trihydroxypropyl)dihydropteridine triphosphate + H2O => Dihydroneopterin monophosphate + H+ + Diphosphate  (cytosol)
   Genes: WP_019738706.1 or WP_080575575.1

82. Dihydroneopterin monophosphate dephosphorylase, EC 3.6.1.-
   Dihydroneopterin monophosphate + H2O => Dihydroneopterin + Phosphate  (cytosol)
   Genes: WP_019737149.1 or WP_019738706.1 or WP_080575575.1

83. Dihydroneopterin aldolase reversible, EC 4.1.2.25
   Dihydroneopterin <=> 6-hydroxymethyl dihydropterin + Glycolaldehyde  (cytosol)
   Genes: WP_019738334.1

84. 6-hydroxymethyl-dihydropterin pyrophosphokinase, EC 2.7.6.3
   6-hydroxymethyl dihydropterin + ATP => 6-hydroxymethyl-dihydropterin pyrophosphate + AMP + H+  (cytosol)

85. GTP cyclohydrolase II (25drapp), EC 3.5.4.25
   GTP + 3 H2O => 2,5-Diamino-6-(ribosylamino)-4-(3H)-pyrimidinone 5'-phosphate + Formate + 2 H+ + Diphosphate  (cytosol)

86. Diaminohydroxyphosphoribosylaminopryrimidine deaminase (25drapp), EC 3.5.4.26
   2,5-Diamino-6-(ribosylamino)-4-(3H)-pyrimidinone 5'-phosphate + H+ + H2O => 5-Amino-6-(5'-phosphoribosylamino)uracil + Ammonium  (cytosol)
   Genes: WP_019738674.1

87. 5-amino-6-(5-phosphoribosylamino)uracil reductase, EC 1.1.1.193
   5-Amino-6-(5'-phosphoribosylamino)uracil + H+ + NADPH => 5-Amino-6-(5'-phosphoribitylamino)uracil + NADP+  (cytosol)
   Genes: WP_019736117.1

88. Pyrimidine phosphatase, EC 3.1.3.-
   5-Amino-6-(5'-phosphoribitylamino)uracil + H2O => 4-(1-D-Ribitylamino)-5-aminouracil + Phosphate  (cytosol)

89. GTP diphosphokinase, EC 2.7.6.5
   ATP + GTP => AMP + Guanosine 3'-diphosphate 5'-triphosphate + H+  (cytosol)
   Genes: WP_052312331.1

90. Guanosine 3'-diphosphate 5'-triphosphate 3'-diphosphatase, EC 3.1.7.2
   Guanosine 3'-diphosphate 5'-triphosphate + H2O => GTP + Diphosphate  (cytosol)
   Genes: WP_019737355.1

91. Hydroxymethylpyrimidine kinase (ATP), EC 2.7.1.49
   4-Amino-5-hydroxymethyl-2-methylpyrimidine + ATP => 4-Amino-2-methyl-5-phosphomethylpyrimidine + ADP + H+  (cytosol)
   Genes: WP_019735886.1

92. Phosphomethylpyrimidine kinase, EC 2.7.4.7
   4-Amino-2-methyl-5-phosphomethylpyrimidine + ATP => 2-Methyl-4-amino-5-hydroxymethylpyrimidine diphosphate + ADP  (cytosol)
   Genes: WP_019735886.1

93. 2-Methyl-4-amino-5-hydroxymethylpyrimidine diphosphatase
   2-Methyl-4-amino-5-hydroxymethylpyrimidine diphosphate + H2O => 4-Amino-2-methyl-5-phosphomethylpyrimidine + H+ + Phosphate  (cytosol)
   Genes: WP_019737982.1

94. Isochorismate synthase, EC 5.4.4.2
   Chorismate <=> Isochorismate  (cytosol)
   Genes: WP_019737190.1

95. Isochorismatase, EC 3.3.2.1
   H2O + Isochorismate => 2,3-Dihydro-2,3-dihydroxybenzoate + Pyruvate  (cytosol)

96. 2,3-dihydro-2,3-dihydroxybenzoate dehydrogenase, EC 1.3.1.28
   2,3-Dihydro-2,3-dihydroxybenzoate + NAD+ <=> 2,3-Dihydroxybenzoate + H+ + NADH  (cytosol)
   Genes: WP_019734707.1 or WP_019736729.1 or WP_019737940.1

97. 2,3-dihydroxybenzoate adenylate synthase, EC 2.7.7.58
   2,3-Dihydroxybenzoate + ATP + H+ => (2,3-Dihydroxybenzoyl)adenylate + Diphosphate  (cytosol)
   Genes: WP_019736272.1

98. Enterochelin synthase
   3 (2,3-Dihydroxybenzoyl)adenylate + 3 L-seryl-AMP => 6 AMP + Enterochelin + 9 H+  (cytosol)
   Genes: WP_019737191.1

99. 3-methyl-2-oxobutanoate hydroxymethyltransferase, EC 2.1.2.11
   3-Methyl-2-oxobutanoate + H2O + 5,10-Methylenetetrahydrofolate => 2-Dehydropantoate + 5,6,7,8-Tetrahydrofolate  (cytosol)
   Genes: WP_019735911.1

100. 2-dehydropantoate 2-reductase, EC 1.1.1.169
   2-Dehydropantoate + H+ + NADPH => NADP+ + (R)-Pantoate  (cytosol)
   Genes: WP_080575573.1

101. NAD diphosphatase, EC 3.6.1.9
   H2O + NAD+ => AMP + 2 H+ + NMN  (cytosol)
   Genes: WP_019735475.1 or WP_019736697.1

102. NAD kinase, EC 2.7.1.23
   ATP + NAD+ => ADP + H+ + NADP+  (cytosol)
   Genes: WP_080575570.1

103. NAD synthase (nh3), EC 6.3.1.5
   ATP + Deamino-NAD+ + Ammonium => AMP + H+ + NAD+ + Diphosphate  (cytosol)
   Genes: WP_019736689.1

104. Nicotinamidase, EC 3.5.1.19
   H2O + Nicotinamide => Nicotinate + Ammonium  (cytosol)
   Genes: WP_029248886.1 or WP_029249438.1

105. Nicotinic acid mononucleotide pyrophosphorylase, EC 6.3.4.21
   ATP + H2O + Nicotinate + 5-Phospho-alpha-D-ribose 1-diphosphate => ADP + Nicotinate D-ribonucleotide + Phosphate + Diphosphate  (cytosol)
   Genes: WP_019734729.1

106. Ribosylnicotinamide kinase, EC 2.7.1.22
   ATP + N Ribosylnicotinamide C11H15N2O5 => ADP + H+ + NMN  (cytosol)
   Genes: WP_019737831.1

107. (L-seryl)adenylate synthase
   ATP + H+ + L-Serine <=> Diphosphate + L-seryl-AMP  (cytosol)

108. Iron-sulfur cluster damage (peroxide, spontaneous)
   2 [4Fe-4S] iron-sulfur cluster + 2 H+ + Hydrogen peroxide => 2 [3Fe-4S] damaged iron-sulfur cluster + 2 Fe3+ + 2 H2O  (cytosol)
   Genes: none (spontaneous)

109. Iron-sulfur cluster repair
   [3Fe-4S] damaged iron-sulfur cluster + Fe2+ => [4Fe-4S] iron-sulfur cluster  (cytosol)
   Genes: WP_019738645.1

Genes: WP_019737982.1, WP_019735427.1, WP_019737914.1, WP_029249378.1, WP_029249613.1, WP_080575681.1, WP_019735578.1, WP_019736542.1, WP_019739076.1, WP_019736117.1, WP_019738037.1, WP_080575610.1, WP_029249634.1, WP_019734686.1, WP_085990276.1, WP_019734794.1, WP_019734707.1, WP_019736729.1, WP_019737940.1, WP_019736272.1, WP_019736312.1, WP_080575734.1, WP_019737257.1, WP_019737350.1, WP_019738334.1, WP_019738674.1, WP_019738335.1, WP_085990278.1, WP_019738349.1, WP_019735323.1, WP_019736963.1, WP_019737149.1, WP_019738706.1, WP_080575575.1, WP_019736964.1, WP_080575573.1, WP_019736016.1, WP_019734956.1, WP_019737191.1, WP_019738087.1, WP_019738645.1, WP_043337489.1, WP_019735060.1, WP_019738075.1, WP_019738885.1, WP_019738838.1, WP_019737355.1, WP_019738268.1, WP_019736758.1, WP_029249572.1, WP_019738343.1, WP_019738237.1, WP_019738336.1, WP_052312331.1, WP_019736757.1, WP_019735886.1, WP_019737190.1, WP_029248984.1, WP_019738051.1, WP_019738050.1, WP_019735911.1, WP_019735475.1, WP_019736697.1, WP_080575570.1, WP_019736689.1, WP_019734729.1, WP_029248886.1, WP_029249438.1, WP_029248812.1, WP_019735814.1, WP_085990253.1, WP_019736098.1, WP_029249258.1, WP_019737921.1, WP_019738036.1, WP_019736762.1, WP_029249256.1, WP_019738872.1, WP_019738038.1, WP_029249338.1, WP_029249140.1, WP_019735158.1, WP_019735422.1, WP_019736833.1, WP_019734644.1, WP_019734851.1, WP_019737472.1, WP_043336893.1, WP_019737831.1, WP_019738536.1, WP_080575691.1, WP_019737924.1, WP_019738599.1, WP_019738601.1, WP_085990235.1, WP_019736657.1

Subsystem: Cofactor and Prosthetic Group Biosynthesis